Gut microbiome atlas model msp_0244: Biosynthesis of unsaturated fatty acids
Organism: [Ruminococcus] sp. CAG:60 / Blautia sp. 2789STDY5608836 (metagenomic species pangenome msp_0244)
6 reactions.
The model file names no subsystems; reactions are grouped by the subsystem or pathway that their identifiers have in BiGG, VMH, KEGG or MetaCyc, so a group may be only a fragment of its pathway.

reaction | equation | compartment | EC | gene rule | PMID
rxn07573 | NADPH + H+ + 3-Oxostearoyl-CoA -> NADP + 3-Hydroxystearoyl-CoA | cytosol | 1.1.1.- | - | -
fatty-acid-CoA thioesterase (octadecanoate) | H2O + strcoa -> CoA + H+ + ocdca | cytosol | 3.1.2.2 | - | -
Oleoyl-CoA hydrolase | H2O + Oleoyl-CoA -> CoA + H+ + Oleate | cytosol | 3.1.2.2 | - | -
Linoleoyl-CoA hydrolase | H2O + Linoleoyl-CoA -> CoA + H+ + Linoleate | cytosol | 3.1.2.2 | - | -
rxn11713 | H2O + alpha-Linolenoyl-CoA -> CoA + H+ + Linolenate | cytosol | 3.1.2.2 | - | -
rxn11716 | H2O + gamma-Linolenoyl-CoA -> CoA + H+ + Gamolenic acid | cytosol | 3.1.2.2 | - | -